One subsystem of Limosilactobacillus_mucosae_MAG_02_testmultiplegenomes (TheMEMOLab/SalmonMicrobialGenomeAtlas_SMGA), a genome-scale metabolic model of Limosilactobacillus mucosae: 6 reactions and 7 genes.

1. Glutamine-Fructose-6-Phosphate Transaminase, EC 2.6.1.16
   D-Fructose 6-phosphate + L-glutamine -> D-Glucosamine 6-phosphate + L-glutamate  (cytosol)
   Genes: Limosilactobacillus_mucosae_MAG_02__testmultiplegenomes.RAST.CDS.1602

2. UDP-N-Acetylglucosamine Diphosphorylase, EC 2.7.7.23
   N-Acetyl-D-glucosamine 1-phosphate + H+ + UTP -> Diphosphate + UDP-N-acetyl-alpha-D-glucosamine(2-)  (cytosol)
   Genes: Limosilactobacillus_mucosae_MAG_02__testmultiplegenomes.RAST.CDS.1384 and Limosilactobacillus_mucosae_MAG_02__testmultiplegenomes.RAST.CDS.1384

3. UDP-N-acetylglucosamine 2-epimerase, EC 5.1.3.14
   UDP-N-acetyl-alpha-D-glucosamine(2-) <-> UDP-N-acetyl-D-mannosamine  (cytosol)
   Genes: Limosilactobacillus_mucosae_MAG_02__testmultiplegenomes.RAST.CDS.135

4. UDP-N-acetyl-D-glucosamine 2-epimerase (Hydrolysis), EC 3.2.1.183, 5.1.3.14, 5.1.3.7
   H2O + UDP-N-acetyl-alpha-D-glucosamine(2-) <-> N-acetyl-D-mannosamine + H+ + UDP  (cytosol)
   Genes: Limosilactobacillus_mucosae_MAG_02__testmultiplegenomes.RAST.CDS.135

5. UDP-N-acetylglucosamine acyltransferase, EC 2.3.1.129
   (R)-3-Hydroxytetradecanoyl-[acyl-carrier protein] + UDP-N-acetyl-alpha-D-glucosamine(2-) <-> acyl carrier protein + UDP-3-O-(3-hydroxytetradecanoyl)-N-acetylglucosamine  (cytosol)
   Genes: Limosilactobacillus_mucosae_MAG_02__testmultiplegenomes.RAST.CDS.1174 or Limosilactobacillus_mucosae_MAG_02__testmultiplegenomes.RAST.CDS.1269

6. UDP-N-acetylglucosamine 1-carboxyvinyltransferase (EC 2.5.1.7)
   Phosphoenolpyruvate + UDP-N-acetyl-alpha-D-glucosamine(2-) <-> phosphate + UDP-N-acetyl-3-O-(1-carboxyvinyl)-D-glucosamine  (cytosol)
   Genes: Limosilactobacillus_mucosae_MAG_02__testmultiplegenomes.RAST.CDS.793 or Limosilactobacillus_mucosae_MAG_02__testmultiplegenomes.RAST.CDS.1395

Genes: Limosilactobacillus_mucosae_MAG_02__testmultiplegenomes.RAST.CDS.1602, Limosilactobacillus_mucosae_MAG_02__testmultiplegenomes.RAST.CDS.135, Limosilactobacillus_mucosae_MAG_02__testmultiplegenomes.RAST.CDS.1174, Limosilactobacillus_mucosae_MAG_02__testmultiplegenomes.RAST.CDS.1269, Limosilactobacillus_mucosae_MAG_02__testmultiplegenomes.RAST.CDS.793, Limosilactobacillus_mucosae_MAG_02__testmultiplegenomes.RAST.CDS.1395, Limosilactobacillus_mucosae_MAG_02__testmultiplegenomes.RAST.CDS.1384

Subsystem: Aminosugar metabolism